Inorganic Ion Transport and Metabolism in an organism or community that the file does not name
Subsystem of NL_bin_26_pep (JianfengLiu1/Biohydrogen_GEMs_iMeta), a genome-scale metabolic model of an organism or community that the file does not name. It holds 19 reactions and 9 genes.
The model file names no subsystems; reactions are grouped by the subsystem or pathway that their identifiers have in BiGG, VMH, KEGG or MetaCyc, so a group may be only a fragment of its pathway.

reaction | equation | compartment | EC | gene rule | PMID
Calcium / sodium antiporter (1:1) | Calcium [cytosol] + Sodium [periplasm] <-> Calcium [periplasm] + Sodium [cytosol] | several | - | - | -
Cobalt (Co+2) transport out via proton antiport (periplasm) | Co2+ [cytosol] + H+ [periplasm] -> Co2+ [periplasm] + H+ [cytosol] | several | - | NL_bin_26_GM000946 or NL_bin_26_GM001283 | -
Copper transport in via permease (no H+) | Copper [periplasm] -> Copper [cytosol] | several | - | - | -
Iron (Fe+2) transport out via proton antiport (periplasm) | Fe2+ [cytosol] + H+ [periplasm] -> Fe2+ [periplasm] + H+ [cytosol] | several | - | NL_bin_26_GM001283 | -
Iron transport from ferric-dicitrate via ABC system (periplasm) | ATP [cytosol] + Fe(III)dicitrate [periplasm] + H2O [cytosol] -> ADP [cytosol] + 2 Citrate [cytosol] + Iron (Fe3+) [cytosol] + H+ [cytosol] + Phosphate [cytosol] | several | - | NL_bin_26_GM001389 | -
Dicitrate Fe(III) binding (spontaneous) | 2 Citrate + Iron (Fe3+) -> Fe(III)dicitrate | extracellular space | - | none (spontaneous) | -
Hydrogen sulfide oxidation | Hydrogen sulfide + 2 O2 -> 2 H+ + Sulfate | cytosol | - | none (spontaneous) | -
Potassium transport in via proton symport (periplasm) | H+ [periplasm] + Potassium [periplasm] -> H+ [cytosol] + Potassium [cytosol] | several | - | NL_bin_26_GM000828 | -
Ammonia reversible transport (periplasm) | Ammonium [periplasm] <-> Ammonium [cytosol] | several | - | none (spontaneous) | -
Nickle (Ni+2) transport out via proton antiport (periplasm) | H+ [periplasm] + Nickel [cytosol] -> H+ [cytosol] + Nickel [periplasm] | several | - | NL_bin_26_GM000946 or NL_bin_26_GM001283 | -
O2 transport via diffusion (periplasm) | O2 [periplasm] <-> O2 [cytosol] | several | - | none (spontaneous) | -
Phosphate transport via ABC system (uptake, periplasm) | ATP [cytosol] + H2O [cytosol] + Phosphate [periplasm] -> ADP [cytosol] + H+ [cytosol] + 2 Phosphate [cytosol] | several | 3.6.3.27 | NL_bin_26_GM000936 or (NL_bin_26_GM000936 and NL_bin_26_GM000937) | -
Sulfate transport in via proton symport (periplasm to cytoplasm) | H+ [periplasm] + Sulfate [periplasm] -> H+ [cytosol] + Sulfate [cytosol] | several | - | NL_bin_26_GM000847 | -
Sulfate transport via ABC system (periplasm) | ATP [cytosol] + H2O [cytosol] + Sulfate [periplasm] -> ADP [cytosol] + H+ [cytosol] + Phosphate [cytosol] + Sulfate [cytosol] | several | 3.6.3.25 | NL_bin_26_GM001829 | -
Ferroxidase | 4 Fe2+ + 4 H+ + O2 -> 4 Iron (Fe3+) + 2 H2O | cytosol | 1.16.3.1 | - | -
Cadmium (Cd+2) transport out via proton antiport (periplasm) | Cadmium [cytosol] + H+ [periplasm] -> Cadmium [periplasm] + H+ [cytosol] | several | - | NL_bin_26_GM000946 or NL_bin_26_GM001283 | -
Cadmium (+2) transport in via permease (no H+) | Cadmium [periplasm] -> Cadmium [cytosol] | several | - | - | -
Zinc (Zn+2) transport out via proton antiport (periplasm) | H+ [periplasm] + Zinc [cytosol] -> H+ [cytosol] + Zinc [periplasm] | several | - | NL_bin_26_GM000946 or NL_bin_26_GM001283 | -
Zinc (Zn+2) transport via ABC system (periplasm) | ATP [cytosol] + H2O [cytosol] + Zinc [periplasm] -> ADP [cytosol] + H+ [cytosol] + Phosphate [cytosol] + Zinc [cytosol] | several | 3.6.3.5 | NL_bin_26_GM000365 | -

Genes: NL_bin_26_GM000946, NL_bin_26_GM001283, NL_bin_26_GM001389, NL_bin_26_GM000828, NL_bin_26_GM000936, NL_bin_26_GM000937, NL_bin_26_GM000847, NL_bin_26_GM001829, NL_bin_26_GM000365